Fatty acid degradation - Klebsiella pneumoniae subsp. pneumoniae KPNIH10
KEGG pathway kpc00071
Organism: Klebsiella pneumoniae subsp. pneumoniae KPNIH10 (Prokaryotes > Bacteria > Enterobacteria > Klebsiella)
Genes are placed on KEGG's reference pathway by orthology. The organism may not use every step.
Class: Metabolism > Lipid metabolism

beta-Oxidation (module M00087, complete in this genome):
1) Palmitoyl-CoA => trans-Hexadec-2-enoyl-CoA. Palmitoyl-CoA + FAD <=> trans-Hexadec-2-enoyl-CoA + FADH2 (R01279, EC 1.3.99.-). Catalysed by acyl-CoA dehydrogenase: fadE (KPNIH10_04830).
2) trans-Hexadec-2-enoyl-CoA <=> (S)-3-Hydroxyhexadecanoyl-CoA. (S)-3-Hydroxyhexadecanoyl-CoA <=> trans-Hexadec-2-enoyl-CoA + H2O (R04738, EC 4.2.1.17). Catalysed by enoyl-CoA hydratase: KPNIH10_11885; 3-hydroxyacyl-CoA dehydrogenase / enoyl-CoA hydratase / 3-hydroxybutyryl-CoA epimerase: fadJ (KPNIH10_18500); 3-hydroxyacyl-CoA dehydrogenase / enoyl-CoA hydratase / 3-hydroxybutyryl-CoA epimerase / enoyl-CoA isomerase: fadB (KPNIH10_00985).
3) (S)-3-Hydroxyhexadecanoyl-CoA <=> 3-Oxopalmitoyl-CoA. (S)-3-Hydroxyhexadecanoyl-CoA + NAD+ <=> 3-Oxopalmitoyl-CoA + NADH + H+ (R04737, EC 1.1.1.35). Catalysed by 3-hydroxyacyl-CoA dehydrogenase / enoyl-CoA hydratase / 3-hydroxybutyryl-CoA epimerase: fadJ; 3-hydroxyacyl-CoA dehydrogenase / enoyl-CoA hydratase / 3-hydroxybutyryl-CoA epimerase / enoyl-CoA isomerase: fadB.
4) 3-Oxopalmitoyl-CoA <=> Tetradecanoyl-CoA + Acetyl-CoA. Tetradecanoyl-CoA + Acetyl-CoA <=> CoA + 3-Oxopalmitoyl-CoA (R03991, EC 2.3.1.16). Catalysed by acetyl-CoA acyltransferase: fadA (KPNIH10_00980), fadI (KPNIH10_18505).
5) Tetradecanoyl-CoA => trans-Tetradec-2-enoyl-CoA. Tetradecanoyl-CoA + FAD <=> trans-Tetradec-2-enoyl-CoA + FADH2 (R03990, EC 1.3.99.-). Catalysed by acyl-CoA dehydrogenase: fadE.
6) trans-Tetradec-2-enoyl-CoA <=> (S)-3-Hydroxytetradecanoyl-CoA. (S)-3-Hydroxytetradecanoyl-CoA <=> trans-Tetradec-2-enoyl-CoA + H2O (R04740, EC 4.2.1.17). Catalysed by enoyl-CoA hydratase: KPNIH10_11885; 3-hydroxyacyl-CoA dehydrogenase / enoyl-CoA hydratase / 3-hydroxybutyryl-CoA epimerase: fadJ; 3-hydroxyacyl-CoA dehydrogenase / enoyl-CoA hydratase / 3-hydroxybutyryl-CoA epimerase / enoyl-CoA isomerase: fadB.
7) (S)-3-Hydroxytetradecanoyl-CoA <=> 3-Oxotetradecanoyl-CoA. (S)-3-Hydroxytetradecanoyl-CoA + NAD+ <=> 3-Oxotetradecanoyl-CoA + NADH (R04739, EC 1.1.1.35). Catalysed by 3-hydroxyacyl-CoA dehydrogenase / enoyl-CoA hydratase / 3-hydroxybutyryl-CoA epimerase: fadJ; 3-hydroxyacyl-CoA dehydrogenase / enoyl-CoA hydratase / 3-hydroxybutyryl-CoA epimerase / enoyl-CoA isomerase: fadB.
8) 3-Oxotetradecanoyl-CoA <=> Lauroyl-CoA + Acetyl-CoA. Lauroyl-CoA + Acetyl-CoA <=> CoA + 3-Oxotetradecanoyl-CoA (R03858, EC 2.3.1.16). Catalysed by acetyl-CoA acyltransferase: fadA, fadI.
9) Lauroyl-CoA => 2-trans-Dodecenoyl-CoA. Lauroyl-CoA + FAD <=> 2-trans-Dodecenoyl-CoA + FADH2 (R03857, EC 1.3.99.-). Catalysed by acyl-CoA dehydrogenase: fadE.
10) 2-trans-Dodecenoyl-CoA <=> (S)-3-Hydroxydodecanoyl-CoA. (S)-3-Hydroxydodecanoyl-CoA <=> 2-trans-Dodecenoyl-CoA + H2O (R04170, EC 4.2.1.17). Catalysed by enoyl-CoA hydratase: KPNIH10_11885; 3-hydroxyacyl-CoA dehydrogenase / enoyl-CoA hydratase / 3-hydroxybutyryl-CoA epimerase: fadJ; 3-hydroxyacyl-CoA dehydrogenase / enoyl-CoA hydratase / 3-hydroxybutyryl-CoA epimerase / enoyl-CoA isomerase: fadB.
11) (S)-3-Hydroxydodecanoyl-CoA <=> 3-Oxododecanoyl-CoA. (S)-3-Hydroxydodecanoyl-CoA + NAD+ <=> 3-Oxododecanoyl-CoA + NADH + H+ (R04741, EC 1.1.1.35). Catalysed by 3-hydroxyacyl-CoA dehydrogenase / enoyl-CoA hydratase / 3-hydroxybutyryl-CoA epimerase: fadJ; 3-hydroxyacyl-CoA dehydrogenase / enoyl-CoA hydratase / 3-hydroxybutyryl-CoA epimerase / enoyl-CoA isomerase: fadB.
12) 3-Oxododecanoyl-CoA <=> Decanoyl-CoA + Acetyl-CoA. Decanoyl-CoA + Acetyl-CoA <=> CoA + 3-Oxododecanoyl-CoA (R04742, EC 2.3.1.16). Catalysed by acetyl-CoA acyltransferase: fadA, fadI.
13) Decanoyl-CoA => trans-Dec-2-enoyl-CoA. Decanoyl-CoA + FAD <=> trans-Dec-2-enoyl-CoA + FADH2 (R04754, EC 1.3.99.-). Catalysed by acyl-CoA dehydrogenase: fadE.
14) trans-Dec-2-enoyl-CoA <=> (S)-Hydroxydecanoyl-CoA. (S)-Hydroxydecanoyl-CoA <=> trans-Dec-2-enoyl-CoA + H2O (R04744, EC 4.2.1.17). Catalysed by enoyl-CoA hydratase: KPNIH10_11885; 3-hydroxyacyl-CoA dehydrogenase / enoyl-CoA hydratase / 3-hydroxybutyryl-CoA epimerase: fadJ; 3-hydroxyacyl-CoA dehydrogenase / enoyl-CoA hydratase / 3-hydroxybutyryl-CoA epimerase / enoyl-CoA isomerase: fadB.
15) (S)-Hydroxydecanoyl-CoA <=> 3-Oxodecanoyl-CoA. Reaction R04743. No gene is listed for this step.
16) 3-Oxodecanoyl-CoA <=> Octanoyl-CoA + Acetyl-CoA. Octanoyl-CoA + Acetyl-CoA <=> CoA + 3-Oxodecanoyl-CoA (R03778, EC 2.3.1.16). Catalysed by acetyl-CoA acyltransferase: fadA, fadI.
17) Octanoyl-CoA => trans-Oct-2-enoyl-CoA. Octanoyl-CoA + FAD <=> trans-Oct-2-enoyl-CoA + FADH2 (R03777, EC 1.3.99.-). Catalysed by acyl-CoA dehydrogenase: fadE.
18) trans-Oct-2-enoyl-CoA <=> (S)-3-Hydroxyoctanoyl-CoA. (S)-3-Hydroxyoctanoyl-CoA <=> trans-Oct-2-enoyl-CoA + H2O (R04746, EC 4.2.1.17). Catalysed by enoyl-CoA hydratase: KPNIH10_11885; 3-hydroxyacyl-CoA dehydrogenase / enoyl-CoA hydratase / 3-hydroxybutyryl-CoA epimerase: fadJ; 3-hydroxyacyl-CoA dehydrogenase / enoyl-CoA hydratase / 3-hydroxybutyryl-CoA epimerase / enoyl-CoA isomerase: fadB.
19) (S)-3-Hydroxyoctanoyl-CoA <=> 3-Oxooctanoyl-CoA. (S)-3-Hydroxyoctanoyl-CoA + NAD+ <=> 3-Oxooctanoyl-CoA + NADH + H+ (R04745, EC 1.1.1.35). Catalysed by 3-hydroxyacyl-CoA dehydrogenase / enoyl-CoA hydratase / 3-hydroxybutyryl-CoA epimerase: fadJ; 3-hydroxyacyl-CoA dehydrogenase / enoyl-CoA hydratase / 3-hydroxybutyryl-CoA epimerase / enoyl-CoA isomerase: fadB.
20) 3-Oxooctanoyl-CoA <=> Hexanoyl-CoA + Acetyl-CoA. Hexanoyl-CoA + Acetyl-CoA <=> CoA + 3-Oxooctanoyl-CoA (R04747, EC 2.3.1.16). Catalysed by acetyl-CoA acyltransferase: fadA, fadI.
21) Hexanoyl-CoA => trans-Hex-2-enoyl-CoA. Hexanoyl-CoA + FAD <=> trans-Hex-2-enoyl-CoA + FADH2 (R04751, EC 1.3.99.-). Catalysed by acyl-CoA dehydrogenase: fadE.
22) trans-Hex-2-enoyl-CoA <=> (S)-Hydroxyhexanoyl-CoA. (S)-Hydroxyhexanoyl-CoA <=> trans-Hex-2-enoyl-CoA + H2O (R04749, EC 4.2.1.17). Catalysed by enoyl-CoA hydratase: KPNIH10_11885; 3-hydroxyacyl-CoA dehydrogenase / enoyl-CoA hydratase / 3-hydroxybutyryl-CoA epimerase: fadJ; 3-hydroxyacyl-CoA dehydrogenase / enoyl-CoA hydratase / 3-hydroxybutyryl-CoA epimerase / enoyl-CoA isomerase: fadB.
23) (S)-Hydroxyhexanoyl-CoA <=> 3-Oxohexanoyl-CoA. (S)-Hydroxyhexanoyl-CoA + NAD+ <=> 3-Oxohexanoyl-CoA + NADH + H+ (R04748, EC 1.1.1.35). Catalysed by 3-hydroxyacyl-CoA dehydrogenase / enoyl-CoA hydratase / 3-hydroxybutyryl-CoA epimerase: fadJ; 3-hydroxyacyl-CoA dehydrogenase / enoyl-CoA hydratase / 3-hydroxybutyryl-CoA epimerase / enoyl-CoA isomerase: fadB.
24) 3-Oxohexanoyl-CoA <=> Butanoyl-CoA + Acetyl-CoA. Acetyl-CoA + Butanoyl-CoA <=> CoA + 3-Oxohexanoyl-CoA (R01177, EC 2.3.1.16, 2.3.1.9). Catalysed by acetyl-CoA C-acetyltransferase: KPNIH10_13100, KPNIH10_14980, KPNIH10_21590; acetyl-CoA acyltransferase: fadA, fadI.
25) Butanoyl-CoA => Crotonoyl-CoA. Butanoyl-CoA + FAD <=> FADH2 + Crotonoyl-CoA (R01175, EC 1.3.99.-). Catalysed by acyl-CoA dehydrogenase: fadE.
26) Crotonoyl-CoA <=> (S)-3-Hydroxybutanoyl-CoA. (S)-3-Hydroxybutanoyl-CoA <=> Crotonoyl-CoA + H2O (R03026, EC 4.2.1.17). Catalysed by enoyl-CoA hydratase: KPNIH10_11885; 3-hydroxyacyl-CoA dehydrogenase / enoyl-CoA hydratase / 3-hydroxybutyryl-CoA epimerase: fadJ; 3-hydroxyacyl-CoA dehydrogenase / enoyl-CoA hydratase / 3-hydroxybutyryl-CoA epimerase / enoyl-CoA isomerase: fadB.
27) (S)-3-Hydroxybutanoyl-CoA <=> Acetoacetyl-CoA. (S)-3-Hydroxybutanoyl-CoA + NAD+ <=> Acetoacetyl-CoA + NADH + H+ (R01975, EC 1.1.1.35). Catalysed by 3-hydroxyacyl-CoA dehydrogenase / enoyl-CoA hydratase / 3-hydroxybutyryl-CoA epimerase: fadJ; 3-hydroxyacyl-CoA dehydrogenase / enoyl-CoA hydratase / 3-hydroxybutyryl-CoA epimerase / enoyl-CoA isomerase: fadB.
28) Acetoacetyl-CoA <=> Acetyl-CoA. 2 Acetyl-CoA <=> CoA + Acetoacetyl-CoA (R00238, EC 2.3.1.16, 2.3.1.9). Catalysed by acetyl-CoA C-acetyltransferase: KPNIH10_13100, KPNIH10_14980, KPNIH10_21590; acetyl-CoA acyltransferase: fadA, fadI.

Further reactions:
- Hexadecanoic acid <=> Palmitoyl-CoA. ATP + Hexadecanoic acid + CoA <=> AMP + Palmitoyl-CoA + Diphosphate (R01280, EC 6.2.1.3). Catalysed by long-chain-fatty-acid---CoA ligase: KPNIH10_16375.
- (S)-3-Hydroxybutanoyl-CoA <=> (R)-3-Hydroxybutanoyl-CoA (R03276, EC 5.1.2.3). Catalysed by 3-hydroxyacyl-CoA dehydrogenase / enoyl-CoA hydratase / 3-hydroxybutyryl-CoA epimerase: fadJ; 3-hydroxyacyl-CoA dehydrogenase / enoyl-CoA hydratase / 3-hydroxybutyryl-CoA epimerase / enoyl-CoA isomerase: fadB.
- Acyl-carrier protein + Long-chain fatty acid <=> Long-chain acyl-[acyl-carrier protein]. ATP + Long-chain fatty acid + Acyl-carrier protein <=> AMP + Diphosphate + Long-chain acyl-[acyl-carrier protein] (R01406, EC 6.2.1.20). Catalysed by acyl-[acyl-carrier-protein]-phospholipid O-acyltransferase / long-chain-fatty-acid--[acyl-carrier-protein] ligase: KPNIH10_21465.
- cis,cis-3,6-Dodecadienoyl-CoA <=> trans,cis-Lauro-2,6-dienoyl-CoA (R04756, EC 5.3.3.8). Catalysed by 3-hydroxyacyl-CoA dehydrogenase / enoyl-CoA hydratase / 3-hydroxybutyryl-CoA epimerase / enoyl-CoA isomerase: fadB.
- Primary alcohol <=> Aldehyde. Primary alcohol + NAD+ <=> Aldehyde + NADH + H+ (R00623, EC 1.1.1.1). Catalysed by alcohol dehydrogenase: KPNIH10_00305; S-(hydroxymethyl)glutathione dehydrogenase / alcohol dehydrogenase: KPNIH10_14475; acetaldehyde dehydrogenase / alcohol dehydrogenase: KPNIH10_15730; alcohol dehydrogenase, propanol-preferring: adhP (KPNIH10_13960).
- Oxidized rubredoxin => Reduced rubredoxin. 2 Reduced rubredoxin + NAD+ + H+ <=> 2 Oxidized rubredoxin + NADH (R02000, EC 1.18.1.3). Catalysed by 3-phenylpropionate/trans-cinnamate dioxygenase ferredoxin reductase component: KPNIH10_22080.

Modules complete in this genome:
- beta-Oxidation, acyl-CoA synthesis (M00086)
- beta-Oxidation (M00087)
